rbc (FBA) (matthiaskoenig/sbmlutils): Exchange and demand reactions
Organism: Homo sapiens
99 reactions.

Boundary reactions, extracellular space, leaves the system: 3',5'-Cyclic GMP; 3moxtyr c; 4pyrdx c; Acetate; L-Alanine; L-Ascorbate; Bilglcur c; CAMP; Carbon monoxide; Oxidized glutathione; L-Homocysteine; Hypoxanthine; Inosine; D-Lactate; L-Lactate; LeuktrB4 c; Mepi c; Nicotinamide; Normete L c; Putrescine; Pyruvate; Spermidine; Spermine C10H30N4; Thiamin monophosphate; Urea; Uridine.

Boundary reactions, extracellular space, enters the system: 5-Amino-4-oxopentanoate; N-Acetylneuraminate; Adrnl c; L-Arginine; Choline; L-Cysteine; Dhdascb c; Dopamine; Ethanolamine; D-Galactose; D-Glucosamine; D-Glucose; 5 L Glutamyl L alanine C8H13N2O5; Glycine; Glycerol; Hexadecanoate (n-C16:0); LeuktrA4 c; Lnlc c; D-Mannose; L-Methionine; Nicotinate; Nrpphr c; Octadecenoate (n-C18:1); Orotate; Phosphate; Pyridoxamine; Thiamin.

Boundary reactions, extracellular space, both ways: Acetaldehyde; Adenine; Adenosine; Calcium; Chloride; CO2; Fe2+; D-Fructose; Fumarate; L-Glutamine; H+; H2O; Hydrogen peroxide; Bicarbonate; Potassium; L-Malate; Sodium; Ammonium; O2; L-Phenylalanine; Pyridoxal; Pyridoxine; Riboflavin.

Boundary reactions, cytosol, both ways: Adprbp c; 2-Oxoglutarate; Band membrane protein (universal, erythrocyte -> 2.1,3,4.1); Band membrane protein (methylated, universal, erythrocyte -> 2.1,3,4.1); Formate; 1D myo Inositol 1 3 4 5 tetrakisphosphate C6H8O18P4; Mi134p c; 1D myo Inositol 1 4 5 trisphosphate C6H9O15P3; Mi14p c; Pchol hs 16 0 16 0; Phosphatidylcholine (homo sapiens, C16:0, C18:1) cytosol; Pchol hs 16 0 18 2; Pchol hs 18 1 18 1; Pchol hs 18 1 18 2; Phosphatidylcholine (homo sapiens, C18:2, C16:0); Phosphatidylcholine (homo sapiens, C18:2, C18:1); Pe hs 16 0 16 0; Pe hs 16 0 18 1; Pe hs 16 0 18 2; Pe hs 18 1 18 1.

Boundary reactions, cytosol, leaves the system: Pe hs 18 1 18 2; Phosphatidylethanolamine (homo sapiens, C18:2, C16:0); Phosphatidylethanolamine (homo sapiens, C18:2, C18:1).